One subsystem of AGORA2 Enterococcus faecalis B4008, a genome-scale metabolic model of Enterococcus faecalis B4008, version 2.01: 11 reactions and 16 genes.

1. S-adenosylhomocysteine nucleosidase reversible, EC 3.2.2.9
   S-Adenosyl-L-homocysteine + H2O <-> Adenine + S-Ribosyl-L-homocysteine  (cytosol)
   Genes: SQ5_RS15810 and SQ5_RS15810
   MetaNetX MNXR579

2. S-ribosylhomocysteine cleavage enzyme, EC 4.4.1.21
   S-Ribosyl-L-homocysteine -> 4,5-dihydroxy-2,3-pentanedione + L-homocysteine  (cytosol)
   Genes: SQ5_RS09005
   MetaNetX MNXR4623

3. Cystathionine Beta-Synthase, EC 4.2.1.22
   L-homocysteine + L-serine -> L-cystathionine + H2O  (cytosol)
   Genes: 1157399.3.1615_5.peg or 1157399.3.284_8.peg
   Rhea 10115; KEGG R01290; MetaNetX MNXR97019

4. Cystathionine G-Lyase, EC 4.4.1.1
   L-cystathionine + H2O -> 2-Oxobutanoate + L-cysteine + Ammonium  (cytosol)
   Genes: SQ5_RS19515
   Rhea 14008; KEGG R01001; MetaNetX MNXR97012

5. Cysteine Desulfhydrase, EC 4.4.1.1
   L-cysteine + H2O -> Hydrogen sulfide + Ammonium + Pyruvate  (cytosol)
   Genes: SQ5_RS19515 or (SQ5_RS18915 or SQ5_RS16790)
   MetaNetX MNXR82085

6. cysteine synthase, EC 2.5.1.47
   O-Acetyl-L-serine + Hydrogen sulfide -> Acetate + L-cysteine + H+  (cytosol)
   Genes: 1157399.3.1615_5.peg or 1157399.3.284_8.peg
   MetaNetX MNXR30965

7. cysteine synthase (Thiosulfate), EC 2.5.1.47
   O-Acetyl-L-serine + Reduced thioredoxin + thiosulfate(2-) <-> Acetate + L-cysteine + H+ + Sulfite + Oxidized thioredoxin  (cytosol)
   Genes: SQ5_RS10955
   MetaNetX MNXR82091

8. L-methionine-S-oxide reductase, reversible, EC 1.8.4.13, 1.8.4.14
   L-Methionine Sulfoxide + Reduced thioredoxin <-> H2O + L-methionine + Oxidized thioredoxin  (cytosol)
   Genes: SQ5_RS11410
   MetaNetX MNXR83306

9. Methionine Adenosyltransferase, EC 2.5.1.6
   ATP + H2O + L-methionine -> S-Adenosyl-L-methionine + phosphate + Diphosphate  (cytosol)
   Genes: SQ5_RS07035
   Rhea 21083; KEGG R00177; MetaNetX MNXR101407

10. Serine acetyltransferase (EC 2.3.1.30)
   Acetyl-CoA + L-serine -> O-Acetyl-L-serine + CoA  (cytosol)
   Genes: 1157399.3.1183_3.peg or 1157399.3.86_1.peg
   MetaNetX MNXR4808

11. L-Serine Ammonia-Lyase Ec:4.3.1.17
   L-serine -> Ammonium + Pyruvate  (cytosol)
   Genes: (SQ5_RS15930 or SQ5_RS04670) and (SQ5_RS04665 or SQ5_RS15925)
   MetaNetX MNXR84190

Genes: SQ5_RS15810, SQ5_RS19515, SQ5_RS18915, SQ5_RS16790, 1157399.3.1615_5.peg, 1157399.3.284_8.peg, SQ5_RS10955, SQ5_RS07035, SQ5_RS11410, SQ5_RS09005, 1157399.3.1183_3.peg, 1157399.3.86_1.peg, SQ5_RS15930, SQ5_RS04670, SQ5_RS04665, SQ5_RS15925

Subsystem: Methionine and cysteine metabolism